One subsystem of 536231.5.PATRIC.KEGGprot.bhi (csbl/cdifficile_diet_interactions), a genome-scale metabolic model of an organism or community that the file does not name: 38 reactions.
The model file names no subsystems; reactions are grouped by the subsystem or pathway that their identifiers have in BiGG, VMH, KEGG or MetaCyc, so a group may be only a fragment of its pathway.

1. L-tyrosine transport via diffusion (extracellular to periplasm)
   L-Tyrosine [extracellular] <-> L-Tyrosine [cytosol]

2. magnesium transport in/out via permease (no H+), EC 1.A.35.-.-
   Mg [extracellular] <-> Mg [cytosol]

3. Cotransport of L-phenylalanine and H+
   2 L-Phenylalanine [extracellular] + 2 H+ [extracellular] <-> 2 L-Phenylalanine [cytosol] + 2 H+ [cytosol]

4. Glucose-6-phosphate transport via phosphate antiport
   D-glucose-6-phosphate [extracellular] + 2 Phosphate [extracellular] <-> 2 Phosphate [cytosol] + D-glucose-6-phosphate [cytosol]

5. D-Glucose 6-phosphate transport via proton symport
   H+ [extracellular] + D-glucose-6-phosphate [extracellular] <-> H+ [cytosol] + D-glucose-6-phosphate [cytosol]

6. sodium proton antiporter (H:NA is 1.5) (periplasm)
   3 H+ [extracellular] + 2 Na+ [extracellular] <-> 2 Na+ [cytosol] + 3 H+ [cytosol]

7. Chloride/Proton Antiport
   2 Cl- [extracellular] + H+ [extracellular] <-> H+ [cytosol] + 2 Cl- [cytosol]

8. calcium (Ca+2) transport via diffusion (extracellular to periplasm)
   Ca2+ [extracellular] <-> Ca2+ [cytosol]

9. Hypoxanthine transport via diffusion (extracellular to periplasm)
   HYXN [extracellular] <-> HYXN [cytosol]

10. cobalt (Co+2) transport via diffusion (extracellular to periplasm)
   Co2+ [extracellular] <-> Co2+ [cytosol]

11. L-lysine transport via diffusion (extracellular to periplasm)
   L-Lysine [extracellular] <-> L-Lysine [cytosol]

12. Cotransport of L-methionine and H+
   2 L-Methionine [extracellular] + 2 H+ [extracellular] <-> 2 L-Methionine [cytosol] + 2 H+ [cytosol]

13. Vitamin B6 Transport (Plasma Membrane)
   Pyridoxol [extracellular] <-> Pyridoxol [cytosol]

14. sulfate transport exchange via proton symport
   Sulfite [extracellular] + H+ [extracellular] <-> H+ [cytosol] + Sulfite [cytosol]

15. Trans-Rxnbwi-115362.Ce.Maizeexp.Pro_Pro
   L-Proline [extracellular] <-> L-Proline [cytosol]

16. -
   L-Glutamate [extracellular] + L-Proline [extracellular] <-> L-Glutamate [cytosol] + L-Proline [cytosol]

17. L-isoleucine transport via diffusion (extracellular to periplasm)
   L-Isoleucine [extracellular] <-> L-Isoleucine [cytosol]

18. Trans-Rxnavi-26433.Ce.Brachyexp.2-Deoxyribose_2-Deoxyribose
   Thyminose [extracellular] <-> Thyminose [cytosol]

19. cytosine transport via diffusion (extracellular to periplasm)
   Cytosine [extracellular] <-> Cytosine [cytosol]

20. Trans-Rxnbwi-115362.Ce.Maizeexp.Val_Val
   L-Valine [extracellular] <-> L-Valine [cytosol]

21. Riboflavin permease
   Riboflavin [extracellular] <-> Riboflavin [cytosol]

22. Cotransport of L-leucine and H+
   2 L-Leucine [extracellular] + 2 H+ [extracellular] <-> 2 H+ [cytosol] + 2 L-Leucine [cytosol]

23. Cotransport of L-histidine and H+
   2 H+ [extracellular] + 2 L-Histidine [extracellular] <-> 2 H+ [cytosol] + 2 L-Histidine [cytosol]

24. TRANS-RXN0-240.cp
   BIOT [extracellular] <-> BIOT [cytosol]

25. manganese transport in via permease (no H+)
   Mn2+ [extracellular] <-> Mn2+ [cytosol]

26. Nicotinamide acid uptake
   Nicotinamide [extracellular] <-> Nicotinamide [cytosol]

27. sucrose transport transport via diffusion (extracellular to periplasm)
   Sucrose [extracellular] <-> Sucrose [cytosol]

28. tryptophan uptake
   L-Tryptophan [extracellular] <-> L-Tryptophan [cytosol]

29. Folate Transport (Plasma Membrane)
   Folate [extracellular] <-> Folate [cytosol]

30. Pantothenate transport via diffusion (extracellular to periplasm)
   PAN [extracellular] <-> PAN [cytosol]

31. Cotransport of L-alanine and H+
   2 L-Alanine [extracellular] + 2 H+ [extracellular] <-> 2 L-Alanine [cytosol] + 2 H+ [cytosol]

32. Trans-Rxnbwi-115637.Ce.Maizeexp.Thr_Thr
   H+ [extracellular] + L-Threonine [extracellular] <-> H+ [cytosol] + L-Threonine [cytosol]

33. Cotransport of L-serine and H+
   2 L-Serine [extracellular] + 2 H+ [extracellular] <-> 2 L-Serine [cytosol] + 2 H+ [cytosol]

34. sodium independent glutamine/arginine exchange
   L-Arginine [extracellular] + L-Glutamine [extracellular] <-> L-Arginine [cytosol] + L-Glutamine [cytosol]

35. L-asparate transport via proton symport (3 H)
   L-Aspartate [extracellular] + 3 H+ [extracellular] <-> L-Aspartate [cytosol] + 3 H+ [cytosol]

36. Cotransport of L-cysteine and H+
   2 H+ [extracellular] + 2 L-Cysteine [extracellular] <-> 2 H+ [cytosol] + 2 L-Cysteine [cytosol]

37. Trans-Rxnbwi-115637.Ce.Maizeexp.Asn_Asn
   H+ [extracellular] + L-Asparagine [extracellular] <-> H+ [cytosol] + L-Asparagine [cytosol]

38. Cotransport of L-glycine and H+
   2 Glycine [extracellular] + 2 H+ [extracellular] <-> 2 Glycine [cytosol] + 2 H+ [cytosol]

Subsystem: Transport